Organism: Mus musculus
Category: Metabolic
Propagated by homology from PW024317

## Description
A triglyceride (TG, triacylglycerol, TAG, or triacylglyceride) is an ester derived from glycerol and three fatty acids. Triglycerides are the main constituents of body fat in humans and other animals, as well as vegetable fat. They are also present in the blood to enable the bidirectional transference of adipose fat and blood glucose from the liver, and are a major component of human skin oils. (Wikipedia) De novo biosynthesis of triglycerides is also known as the phosphatidic acid pathway, and it is mainly associated with the liver and adipose tissue. All membrane-localized enzymes are coloured dark green in the image. First, dihydroxyacetone phosphate (or glycerone phosphate) from glycolysis is used by the cytosolic enzyme glycerol-3-phosphate dehydrogenase [NAD(+)] to synthesize sn-glycerol 3-phosphate. Second, the mitochondrial outer membrane enzyme glycerol-3-phosphate acyltransferase esterifies an acyl-group to the sn-1 position of sn-glycerol 3-phosphate to form 1-acyl-sn-glycerol 3-phosphate (lysophosphatidic acid or LPA). The next three steps are localized to the endoplasmic reticulum membrane. The enzyme 1-acyl-sn-glycerol-3-phosphate acyltransferase converts LPA into phosphatidic acid (1,2-diacyl-sn-glycerol 3-phosphate) by esterifying an acyl-group to the sn-2 position of the glycerol backbone. Next, magnesium-dependent phosphatidate phosphatase catalyzes the conversion of phosphatidic acid into diacylglycerol. Last, the enzyme diacylglycerol O-acyltransferase synthesizes triacylglycerol from diacylglycerol and a fatty acyl-CoA.

## Reactions among these elements
1. Dihydroxyacetone phosphate + NADH => Glycerol 3-phosphate + NAD; catalyst: Glycerol-3-phosphate dehydrogenase [NAD(+)], cytoplasmic (Gpd1)
2. Erucoyl-CoA + Glycerol 3-phosphate => Coenzyme A + LysoPA(22:1(13Z)/0:0); catalyst: Glycerol-3-phosphate acyltransferase (Gpam)
3. LysoPA(22:1(13Z)/0:0) + Stearoyl-CoA => Coenzyme A + PA(22:1(13Z)/18:0); catalyst: 1-Acyl-sn-glycerol-3-phosphate acyltransferase
4. PA(22:1(13Z)/18:0) + Water => DG(22:1(13Z)/18:0/0:0) + Phosphate; catalyst: Phosphatidate phosphatase
5. DG(22:1(13Z)/18:0/0:0) + Nervonoyl-CoA => TG(22:1(13Z)/18:0/24:1(15Z)) + Coenzyme A; catalyst: Diacylglycerol O-acyltransferase

## Proteins
Glycerol-3-phosphate dehydrogenase [NAD(+)], cytoplasmic (Gpd1, P13707); Glycerol-3-phosphate dehydrogenase [NAD(+)], cytoplasmic (Gpd1, Q5DTS5); Glycerol-3-phosphate acyltransferase; 1-acyl-sn-glycerol-3-phosphate acyltransferase

## Genes in the diagram
Gpam, Agpat1, Lpin1, Dgat1

## Metabolites
Coenzyme A; DG(22:1(13Z)/18:0/0:0); Dihydroxyacetone phosphate; Erucoyl-CoA; Glycerol 3-phosphate; Hydrogen Ion; LysoPA(22:1(13Z)/0:0); NAD; NADH; Nervonoyl-CoA; PA(22:1(13Z)/18:0); Phosphate; Stearoyl-CoA; TG(22:1(13Z)/18:0/24:1(15Z)); Water

Pathway: De Novo Triacylglycerol Biosynthesis TG(22:1(13Z)/18:0/24:1(15Z)) (PW138473)